Microbial metabolism in diverse environments - Corynebacterium crudilactis (part 1 of 2)
KEGG pathway ccjz01120
Organism: Corynebacterium crudilactis (Prokaryotes > Bacteria > Actinomycetota > Corynebacterium)
Projected from a reference pathway through KEGG orthologs, so not all of it need apply to this organism.
Class: Pathway map

Pentose phosphate pathway (Pentose phosphate cycle) (module M00004, complete in this genome):
1. beta-D-Glucose 6-phosphate <=> D-Glucono-1,5-lactone 6-phosphate. beta-D-Glucose 6-phosphate + NADP+ <=> D-Glucono-1,5-lactone 6-phosphate + NADPH + H+ (R02736, EC 1.1.1.363, 1.1.1.49). Catalysed by glucose-6-phosphate 1-dehydrogenase: ccrud_07620. Alternatively: beta-D-Glucose 6-phosphate + NAD+ <=> D-Glucono-1,5-lactone 6-phosphate + NADH + H+ (R10907, EC 1.1.1.363). Catalysed by glucose-6-phosphate 1-dehydrogenase: ccrud_07620.
2. D-Glucono-1,5-lactone 6-phosphate <=> 6-Phospho-D-gluconate. D-Glucono-1,5-lactone 6-phosphate + H2O <=> 6-Phospho-D-gluconate (R02035, EC 3.1.1.31). Catalysed by 6-phosphogluconolactonase: ccrud_07630.
3. 6-Phospho-D-gluconate <=> D-Ribulose 5-phosphate. 6-Phospho-D-gluconate + NADP+ <=> D-Ribulose 5-phosphate + CO2 + NADPH + H+ (R01528, EC 1.1.1.44). Catalysed by 6-phosphogluconate dehydrogenase: ccrud_07035. Alternatively: 6-Phospho-D-gluconate + NAD+ <=> D-Ribulose 5-phosphate + CO2 + NADH + H+ (R10221, EC 1.1.1.343). Catalysed by 6-phosphogluconate dehydrogenase: ccrud_07035.
4. D-Ribulose 5-phosphate <=> D-Xylulose 5-phosphate (R01529, EC 5.1.3.1). Catalysed by ribulose-phosphate 3-epimerase: ccrud_07720.
5. From the product of step 3: D-Ribulose 5-phosphate <=> D-Ribose 5-phosphate. D-Ribose 5-phosphate <=> D-Ribulose 5-phosphate (R01056, EC 5.3.1.6). Catalysed by ribose 5-phosphate isomerase B: ccrud_04435, ccrud_10770.
6. D-Ribose 5-phosphate + D-Xylulose 5-phosphate <=> Sedoheptulose 7-phosphate + D-Glyceraldehyde 3-phosphate. Sedoheptulose 7-phosphate + D-Glyceraldehyde 3-phosphate <=> D-Ribose 5-phosphate + D-Xylulose 5-phosphate (R01641, EC 2.2.1.1). Catalysed by transketolase: ccrud_07610.
7. Sedoheptulose 7-phosphate + D-Glyceraldehyde 3-phosphate <=> D-Erythrose 4-phosphate + D-Fructose 6-phosphate (R08575, EC 2.2.1.2). Catalysed by transaldolase: ccrud_07615.
8. D-Erythrose 4-phosphate + D-Xylulose 5-phosphate <=> D-Fructose 6-phosphate + D-Glyceraldehyde 3-phosphate. D-Fructose 6-phosphate + D-Glyceraldehyde 3-phosphate <=> D-Erythrose 4-phosphate + D-Xylulose 5-phosphate (R01067, EC 2.2.1.1). Catalysed by transketolase: ccrud_07610.
9. D-Fructose 6-phosphate <=> alpha-D-Glucose 6-phosphate. alpha-D-Glucose 6-phosphate <=> D-Fructose 6-phosphate (R13199, EC 5.3.1.9). Catalysed by glucose-6-phosphate isomerase: ccrud_04200.
10. alpha-D-Glucose 6-phosphate <=> beta-D-Glucose 6-phosphate (R02739, EC 5.1.3.15, 5.3.1.9). Catalysed by glucose-6-phosphate 1-epimerase: ccrud_10330; glucose-6-phosphate isomerase: ccrud_04200.

Benzoate degradation, benzoate => catechol / methylbenzoate => methylcatechol (module M00551, complete in this genome):
1. Benzoate <=> (1R,6S)-1,6-Dihydroxycyclohexa-2,4-diene-1-carboxylate. Benzoate + NADH + H+ + Oxygen <=> (1R,6S)-1,6-Dihydroxycyclohexa-2,4-diene-1-carboxylate + NAD+ (R05621, EC 1.14.12.10). Catalysed by benzoate/toluate 1,2-dioxygenase subunit alpha: ccrud_10700; benzoate/toluate 1,2-dioxygenase subunit beta: ccrud_10705; benzoate/toluate 1,2-dioxygenase reductase component: ccrud_10710.
2. (1R,6S)-1,6-Dihydroxycyclohexa-2,4-diene-1-carboxylate <=> Catechol. (1R,6S)-1,6-Dihydroxycyclohexa-2,4-diene-1-carboxylate + NAD+ <=> Catechol + NADH + CO2 + H+ (R00813, EC 1.3.1.25). Catalysed by dihydroxycyclohexadiene carboxylate dehydrogenase: benD (ccrud_10715).
3. New starting compound: Toluate <=> cis-1,2-Dihydroxy-4-methylcyclohexa-3,5-diene-1-carboxylate. Toluate + Oxygen + NADH + H+ <=> cis-1,2-Dihydroxy-4-methylcyclohexa-3,5-diene-1-carboxylate + NAD+ (R05290, EC 1.14.12.-). Catalysed by benzoate/toluate 1,2-dioxygenase subunit alpha: ccrud_10700; benzoate/toluate 1,2-dioxygenase subunit beta: ccrud_10705; benzoate/toluate 1,2-dioxygenase reductase component: ccrud_10710.
4. cis-1,2-Dihydroxy-4-methylcyclohexa-3,5-diene-1-carboxylate <=> 4-Methylcatechol. cis-1,2-Dihydroxy-4-methylcyclohexa-3,5-diene-1-carboxylate + NAD+ <=> 4-Methylcatechol + CO2 + NADH + H+ (R05292, EC 1.3.1.67). Catalysed by dihydroxycyclohexadiene carboxylate dehydrogenase: benD.
5. New starting compound: o-Toluate <=> 1,2-Dihydroxy-6-methylcyclohexa-3,5-dienecarboxylate. o-Toluate + Oxygen + NADH + H+ <=> 1,2-Dihydroxy-6-methylcyclohexa-3,5-dienecarboxylate + NAD+ (R05428, EC 1.14.12.-). Catalysed by benzoate/toluate 1,2-dioxygenase subunit alpha: ccrud_10700; benzoate/toluate 1,2-dioxygenase subunit beta: ccrud_10705; benzoate/toluate 1,2-dioxygenase reductase component: ccrud_10710.
6. 1,2-Dihydroxy-6-methylcyclohexa-3,5-dienecarboxylate <=> 2,3-Dihydroxytoluene. 1,2-Dihydroxy-6-methylcyclohexa-3,5-dienecarboxylate + NAD+ <=> 2,3-Dihydroxytoluene + NADH + CO2 + H+ (R05314, EC 1.3.1.68). Catalysed by dihydroxycyclohexadiene carboxylate dehydrogenase: benD.
7. New starting compound: m-Methylbenzoate <=> 1,6-Dihydroxy-5-methylcyclohexa-2,4-dienecarboxylate. m-Methylbenzoate + NADH + Oxygen + H+ <=> 1,6-Dihydroxy-5-methylcyclohexa-2,4-dienecarboxylate + NAD+ (R05665, EC 1.14.12.-). Catalysed by benzoate/toluate 1,2-dioxygenase subunit alpha: ccrud_10700; benzoate/toluate 1,2-dioxygenase subunit beta: ccrud_10705; benzoate/toluate 1,2-dioxygenase reductase component: ccrud_10710.
8. 1,6-Dihydroxy-5-methylcyclohexa-2,4-dienecarboxylate <=> 2,3-Dihydroxytoluene. 1,6-Dihydroxy-5-methylcyclohexa-2,4-dienecarboxylate + NAD+ <=> 2,3-Dihydroxytoluene + CO2 + NADH + H+ (R05309, EC 1.3.1.-). Catalysed by dihydroxycyclohexadiene carboxylate dehydrogenase: benD.

Methylcitrate cycle (module M00982, complete in this genome):
1. Oxaloacetate + Propanoyl-CoA <=> 2-Methylcitrate. 2-Methylcitrate + CoA <=> Propanoyl-CoA + Oxaloacetate + H2O (R00931, EC 2.3.3.5). Catalysed by 2-methylcitrate synthase: ccrud_03445.
2. 2-Methylcitrate <=> 2-Methyl-trans-aconitate. Reaction R11263. No gene is listed for this step.
3. 2-Methyl-trans-aconitate <=> (Z)-But-2-ene-1,2,3-tricarboxylate. Reaction R11264. No gene is listed for this step.
  Alternative to steps 2-3: 2-Methylcitrate <=> (Z)-But-2-ene-1,2,3-tricarboxylate. 2-Methylcitrate <=> (Z)-But-2-ene-1,2,3-tricarboxylate + H2O (R04424, EC 4.2.1.79). Catalysed by 2-methylcitrate dehydratase: ccrud_03435.
4. (Z)-But-2-ene-1,2,3-tricarboxylate <=> (2S,3R)-3-Hydroxybutane-1,2,3-tricarboxylate. (2S,3R)-3-Hydroxybutane-1,2,3-tricarboxylate <=> (Z)-But-2-ene-1,2,3-tricarboxylate + H2O (R04425, EC 4.2.1.99). Catalysed by aconitate hydratase A / 2-methylisocitrate dehydratase: acnA (ccrud_07495).
5. (2S,3R)-3-Hydroxybutane-1,2,3-tricarboxylate <=> Succinate. (2S,3R)-3-Hydroxybutane-1,2,3-tricarboxylate <=> Pyruvate + Succinate (R00409, EC 4.1.3.30). Catalysed by isocitrate/methylisocitrate lyase: ccrud_10340; methylisocitrate lyase: ccrud_03440.
6. Succinate <=> Fumarate. Quinone + Succinate <=> Hydroquinone + Fumarate (R02164, EC 1.3.5.1). Catalysed by succinate dehydrogenase flavoprotein subunit: sdhA (ccrud_01980); succinate dehydrogenase iron-sulfur subunit: ccrud_01985; succinate dehydrogenase cytochrome b subunit: ccrud_01975.
7. Fumarate <=> (S)-Malate. (S)-Malate <=> Fumarate + H2O (R01082, EC 4.2.1.2). Catalysed by fumarate hydratase, class II: aspA (ccrud_04955).
8. (S)-Malate <=> Oxaloacetate. (S)-Malate + NAD+ <=> Oxaloacetate + NADH + H+ (R00342, EC 1.1.1.37). Catalysed by malate dehydrogenase: ccrud_10585. Alternatively: (S)-Malate + Quinone <=> Oxaloacetate + Hydroquinone (R00361, EC 1.1.5.4). Catalysed by malate dehydrogenase (quinone): ccrud_08700.

Catechol ortho-cleavage, catechol => 3-oxoadipate (module M00568, complete in this genome):
1. Catechol <=> cis,cis-Muconate. Catechol + Oxygen <=> cis,cis-Muconate (R00817, EC 1.13.11.1). Catalysed by catechol 1,2-dioxygenase: ccrud_10695.
2. cis,cis-Muconate <=> (S)-5-Oxo-2,5-dihydrofuran-2-acetate (R06989, EC 5.5.1.1). Catalysed by muconate cycloisomerase: ccrud_10690.
3. (S)-5-Oxo-2,5-dihydrofuran-2-acetate <=> 2-Oxo-2,3-dihydrofuran-5-acetate (R06990, EC 5.3.3.4). Catalysed by muconolactone D-isomerase: ccrud_10685.
4. 2-Oxo-2,3-dihydrofuran-5-acetate <=> 3-Oxoadipate. 2-Oxo-2,3-dihydrofuran-5-acetate + H2O <=> 3-Oxoadipate (R02991, EC 3.1.1.24). Catalysed by 3-oxoadipate enol-lactonase: ccrud_10650.

Phosphate acetyltransferase-acetate kinase pathway, acetyl-CoA => acetate (module M00579, complete in this genome):
1. Acetyl-CoA <=> Acetyl phosphate. Acetyl-CoA + Orthophosphate <=> CoA + Acetyl phosphate (R00230, EC 2.3.1.8). Catalysed by phosphate acetyltransferase: ccrud_12435.
2. Acetyl phosphate <=> Acetate. ATP + Acetate <=> ADP + Acetyl phosphate (R00315, EC 2.7.2.1). Catalysed by acetate kinase: ccrud_12430.

Reductive pentose phosphate cycle (Calvin cycle) (module M00165, partly present):
1. CO2 + D-Ribulose 1,5-bisphosphate <=> 3-Phospho-D-glycerate. Reaction R00024. No gene is listed for this step.
2. 3-Phospho-D-glycerate <=> 3-Phospho-D-glyceroyl phosphate. ATP + 3-Phospho-D-glycerate <=> ADP + 3-Phospho-D-glyceroyl phosphate (R01512, EC 2.7.2.3). Catalysed by phosphoglycerate kinase: pgk (ccrud_07665).
3. 3-Phospho-D-glyceroyl phosphate <=> D-Glyceraldehyde 3-phosphate. D-Glyceraldehyde 3-phosphate + Orthophosphate + NAD+ <=> 3-Phospho-D-glyceroyl phosphate + NADH + H+ (R01061, EC 1.2.1.12). Catalysed by glyceraldehyde 3-phosphate dehydrogenase (phosphorylating): ccrud_04635, ccrud_07670.
4. D-Glyceraldehyde 3-phosphate <=> Glycerone phosphate (R01015, EC 5.3.1.1). Catalysed by triosephosphate isomerase (TIM): ccrud_07660.
5. D-Glyceraldehyde 3-phosphate + Glycerone phosphate <=> D-Fructose 1,6-bisphosphate. D-Fructose 1,6-bisphosphate <=> Glycerone phosphate + D-Glyceraldehyde 3-phosphate (R01068, EC 4.1.2.13). Catalysed by fructose-bisphosphate aldolase, class II: ccrud_12490.
6. D-Fructose 1,6-bisphosphate <=> D-Fructose 6-phosphate. D-Fructose 1,6-bisphosphate + H2O <=> D-Fructose 6-phosphate + Orthophosphate (R00762, EC 3.1.3.11). Catalysed by fructose-1,6-bisphosphatase II: ccrud_04985.
7. D-Fructose 6-phosphate + D-Glyceraldehyde 3-phosphate <=> D-Erythrose 4-phosphate + D-Xylulose 5-phosphate. Reaction R01067 (ccrud_07610), as in step 8 of module M00004.
8. D-Erythrose 4-phosphate + Glycerone phosphate <=> Sedoheptulose 1,7-bisphosphate. Sedoheptulose 1,7-bisphosphate <=> Glycerone phosphate + D-Erythrose 4-phosphate (R01829, EC 4.1.2.13). Catalysed by fructose-bisphosphate aldolase, class II: ccrud_12490.
9. From the product of step 7: D-Erythrose 4-phosphate + D-Fructose 6-phosphate <=> Sedoheptulose 7-phosphate + D-Glyceraldehyde 3-phosphate. Reaction R08575 (ccrud_07615), as in step 7 of module M00004.
10. From the product of step 8: Sedoheptulose 1,7-bisphosphate <=> Sedoheptulose 7-phosphate. Reaction R01845. No gene is listed for this step.
11. Sedoheptulose 7-phosphate + D-Glyceraldehyde 3-phosphate <=> D-Ribose 5-phosphate + D-Xylulose 5-phosphate. Reaction R01641 (ccrud_07610), as in step 6 of module M00004.
12. D-Ribose 5-phosphate <=> D-Ribulose 5-phosphate. Reaction R01056 (ccrud_04435, ccrud_10770), as in step 5 of module M00004.
13. From the product of step 11: D-Xylulose 5-phosphate <=> D-Ribulose 5-phosphate. Reaction R01529 (ccrud_07720), as in step 4 of module M00004.
14. D-Ribulose 5-phosphate <=> D-Ribulose 1,5-bisphosphate. Reaction R01523. No gene is listed for this step.

Reductive citrate cycle (Arnon-Buchanan cycle) (module M00173, partly present):
1. Acetyl-CoA <=> Pyruvate. Reaction R01196 or R10866. No gene is listed for this step.
2. Pyruvate <=> Phosphoenolpyruvate. ATP + Pyruvate + H2O <=> AMP + Phosphoenolpyruvate + Orthophosphate (R00199, EC 2.7.9.2). Catalysed by pyruvate, water dikinase: ccrud_02810, ccrud_02815.
3. Phosphoenolpyruvate <=> Oxaloacetate. Orthophosphate + Oxaloacetate <=> H2O + Phosphoenolpyruvate + CO2 (R00345, EC 4.1.1.31). Catalysed by phosphoenolpyruvate carboxylase: ccrud_07655.
  Alternative to steps 2-3: Pyruvate <=> Oxaloacetate. ATP + Pyruvate + HCO3- <=> ADP + Orthophosphate + Oxaloacetate (R00344, EC 6.4.1.1). Catalysed by pyruvate carboxylase: ccrud_03425.
4. Oxaloacetate <=> (S)-Malate. Reaction R00342 (ccrud_10585), as in step 8 of module M00982.
5. (S)-Malate <=> Fumarate. Reaction R01082 (aspA), as in step 7 of module M00982.
6. Fumarate <=> Succinate. Reaction R02164 (sdhA, ccrud_01985, ccrud_01975), as in step 6 of module M00982.
7. Succinate <=> Succinyl-CoA. ATP + Succinate + CoA <=> ADP + Orthophosphate + Succinyl-CoA (R00405, EC 6.2.1.5). Catalysed by succinyl-CoA synthetase alpha subunit: ccrud_11540; succinyl-CoA synthetase beta subunit: ccrud_11545.
8. Succinyl-CoA <=> 2-Oxoglutarate. Reaction R01197. No gene is listed for this step.
9. 2-Oxoglutarate <=> Isocitrate. Isocitrate + NADP+ <=> 2-Oxoglutarate + CO2 + NADPH + H+ (R00267, EC 1.1.1.42). Catalysed by isocitrate dehydrogenase: ccrud_03300.
10. Isocitrate <=> cis-Aconitate. Isocitrate <=> cis-Aconitate + H2O (R01900, EC 4.2.1.3). Catalysed by aconitate hydratase: acnA.
11. cis-Aconitate <=> Citrate. Citrate <=> cis-Aconitate + H2O (R01325, EC 4.2.1.3). Catalysed by aconitate hydratase: acnA.
12. Citrate <=> (3S)-Citryl-CoA. Reaction R01322. No gene is listed for this step.
13. (3S)-Citryl-CoA <=> Oxaloacetate + Acetyl-CoA. Reaction R00354. No gene is listed for this step.

Assimilatory sulfate reduction, sulfate => H2S (module M00176, partly present):
1. Sulfate <=> Adenylyl sulfate. ATP + Sulfate <=> Diphosphate + Adenylyl sulfate (R00529, EC 2.7.7.4). Catalysed by sulfate adenylyltransferase subunit 1: ccrud_12645; sulfate adenylyltransferase subunit 2: ccrud_12650.
2. Adenylyl sulfate <=> 3'-Phosphoadenylyl sulfate. Reaction R00509. No gene is listed for this step.
3. 3'-Phosphoadenylyl sulfate <=> Sulfite. Thioredoxin + 3'-Phosphoadenylyl sulfate <=> Thioredoxin disulfide + Sulfite + Adenosine 3',5'-bisphosphate (R02021, EC 1.8.4.8). Catalysed by phosphoadenosine phosphosulfate reductase: ccrud_12655.
4. Sulfite <=> Hydrogen sulfide. Hydrogen sulfide + 6 Oxidized ferredoxin + 3 H2O <=> Sulfite + 6 Reduced ferredoxin + 6 H+ (R00859, EC 1.8.7.1). Catalysed by sulfite reductase (ferredoxin): ccrud_12660.

Denitrification, nitrate => nitrogen (module M00529, partly present):
1. Nitrate <=> Nitrite. Nitrite + Acceptor + H2O <=> Nitrate + Reduced acceptor (R00798, EC 1.7.99.-). Catalysed by nitrate reductase / nitrite oxidoreductase, alpha subunit: ccrud_05735; nitrate reductase / nitrite oxidoreductase, beta subunit: ccrud_05730; nitrate reductase gamma subunit: ccrud_05720.
2. Nitrite <=> Nitric oxide. Nitric oxide + H2O + Ferricytochrome c <=> Nitrite + Ferrocytochrome c + H+ (R00783, EC 1.7.2.1). Catalysed by nitrite reductase (NO-forming): ccrud_13345. Alternatively: Nitric oxide + H2O + Oxidized azurin <=> Nitrite + Reduced azurin + H+ (R00785, EC 1.7.2.1). Catalysed by nitrite reductase (NO-forming): ccrud_13345.
3. Nitric oxide <=> Nitrous oxide. Reaction R00294. No gene is listed for this step.
4. Nitrous oxide <=> Nitrogen. Reaction R02804. No gene is listed for this step.

Further reactions:
  Acetyl-CoA <=> Malonyl-CoA. ATP + Acetyl-CoA + HCO3- <=> ADP + Orthophosphate + Malonyl-CoA (R00742, EC 6.4.1.2). Catalysed by acetyl-CoA/propionyl-CoA/long-chain acyl-CoA carboxylase, biotin carboxylase, biotin carboxyl carrier protein: ccrud_03450.
  Propenoyl-CoA <=> Propanoyl-CoA. Propanoyl-CoA + NADP+ <=> Propenoyl-CoA + NADPH + H+ (R00919, EC 1.3.1.-). Catalysed by acrylyl-CoA reductase (NADPH): ccrud_11390.
  Propanoyl-CoA <=> (S)-Methylmalonyl-CoA. ATP + Propanoyl-CoA + HCO3- <=> ADP + Orthophosphate + (S)-Methylmalonyl-CoA (R01859, EC 6.4.1.3). Catalysed by acetyl-CoA/propionyl-CoA/long-chain acyl-CoA carboxylase, biotin carboxylase, biotin carboxyl carrier protein: ccrud_03450; propionyl-CoA/long-chain acyl-CoA carboxylase carboxyl transferase subunit: ccrud_03485, ccrud_03490; acyl-CoA carboxylase epsilon subunit: ccrud_03480.
  (S)-Methylmalonyl-CoA <=> (R)-Methylmalonyl-CoA. (R)-Methylmalonyl-CoA <=> (S)-Methylmalonyl-CoA (R02765, EC 5.1.99.1). Catalysed by methylmalonyl-CoA/ethylmalonyl-CoA epimerase: ccrud_05865.
  (R)-Methylmalonyl-CoA <=> Succinyl-CoA (R00833, EC 5.4.99.2). Catalysed by methylmalonyl-CoA mutase: ccrud_07440, ccrud_07445.
  Acetoacetyl-CoA <=> Acetyl-CoA. 2 Acetyl-CoA <=> CoA + Acetoacetyl-CoA (R00238, EC 2.3.1.9). Catalysed by acetyl-CoA C-acetyltransferase: ccrud_05630, ccrud_10645.
  Catechol <=> 2-Hydroxymuconate semialdehyde. Catechol + Oxygen <=> 2-Hydroxymuconate semialdehyde (R00816, EC 1.13.11.2). Catalysed by catechol 2,3-dioxygenase: ccrud_09125.
  4-Methylcatechol <=> 2-Hydroxy-5-methyl-cis,cis-muconic semialdehyde. 4-Methylcatechol + Oxygen <=> 2-Hydroxy-5-methyl-cis,cis-muconic semialdehyde (R05295, EC 1.13.11.2). Catalysed by catechol 2,3-dioxygenase: ccrud_09125.
  (2S)-Ethylmalonyl-CoA <=> (2R)-Ethylmalonyl-CoA (R09979, EC 5.1.99.1). Catalysed by methylmalonyl-CoA/ethylmalonyl-CoA epimerase: ccrud_05865.
  Oxaloacetate + Acetyl-CoA <=> Citrate. Citrate + CoA <=> Acetyl-CoA + H2O + Oxaloacetate (R00351, EC 2.3.3.1, 2.3.3.5). Catalysed by citrate synthase: ccrud_04085; 2-methylcitrate synthase: ccrud_03445.
  Isocitrate <=> Oxalosuccinate. Isocitrate + NADP+ <=> Oxalosuccinate + NADPH + H+ (R01899, EC 1.1.1.42). Catalysed by isocitrate dehydrogenase: ccrud_03300.
  Oxalosuccinate <=> 2-Oxoglutarate. Oxalosuccinate <=> 2-Oxoglutarate + CO2 (R00268, EC 1.1.1.42). Catalysed by isocitrate dehydrogenase: ccrud_03300.
  2-Oxoglutarate <=> L-Glutamate. L-Glutamate + NADP+ + H2O <=> 2-Oxoglutarate + Ammonia + NADPH + H+ (R00248, EC 1.4.1.13, 1.4.1.4). Catalysed by glutamate dehydrogenase (NADP+): ccrud_09095; glutamate synthase (NADPH) large chain: ccrud_00975; glutamate synthase (NADPH) small chain: gltD (ccrud_00980).
  5-Oxopentanoate <=> Glutarate. 5-Oxopentanoate + NAD+ + H2O <=> Glutarate + NADH + H+ (R02401, EC 1.2.1.20). Catalysed by succinate-semialdehyde dehydrogenase / glutarate-semialdehyde dehydrogenase: ccrud_00255, ccrud_04205, gabD2 (ccrud_12230).
  Glutaryl-CoA <=> Crotonoyl-CoA. Glutaryl-CoA + Electron-transferring flavoprotein <=> Crotonoyl-CoA + Reduced electron-transferring flavoprotein + CO2 (R02488, EC 1.3.8.6). Catalysed by glutaryl-CoA dehydrogenase: ccrud_01485.
  Glycine <=> L-Serine. 5,10-Methylenetetrahydrofolate + Glycine + H2O <=> Tetrahydrofolate + L-Serine (R00945, EC 2.1.2.1). Catalysed by glycine hydroxymethyltransferase: ccrud_04895.
  D-Glycerate <=> 2-Phospho-D-glycerate. D-Glycerate + ATP <=> 2-Phospho-D-glycerate + ADP (R08572, EC 2.7.1.165). Catalysed by glycerate 2-kinase: ccrud_08150, ccrud_09100.
  2-Phospho-D-glycerate <=> Phosphoenolpyruvate. 2-Phospho-D-glycerate <=> Phosphoenolpyruvate + H2O (R00658, EC 4.2.1.11). Catalysed by enolase 1/2/3: ccrud_04810.
  trans-Cinnamate <=> cis-3-(3-Carboxyethenyl)-3,5-cyclohexadiene-1,2-diol. trans-Cinnamate + Oxygen + NADH + H+ <=> cis-3-(3-Carboxyethenyl)-3,5-cyclohexadiene-1,2-diol + NAD+ (R06783, EC 1.14.12.19). Catalysed by 3-phenylpropionate/trans-cinnamate dioxygenase ferredoxin reductase component: ccrud_02795, ccrud_12210.
  4-Methylbenzyl alcohol <=> p-Tolualdehyde. 4-Methylbenzyl alcohol + NAD+ <=> p-Tolualdehyde + NADH + H+ (R05282, EC 1.1.1.90). Catalysed by aryl-alcohol dehydrogenase: ccrud_11060.
  2-Methylbenzyl alcohol <=> 2-Methylbenzaldehyde. 2-Methylbenzyl alcohol + NAD+ <=> 2-Methylbenzaldehyde + NADH + H+ (R05348, EC 1.1.1.90). Catalysed by aryl-alcohol dehydrogenase: ccrud_11060.
  3-Methylbenzyl alcohol <=> 3-Methylbenzaldehyde. 3-Methylbenzyl alcohol + NAD+ <=> 3-Methylbenzaldehyde + NADH + H+ (R05347, EC 1.1.1.90). Catalysed by aryl-alcohol dehydrogenase: ccrud_11060.
  10-Formyltetrahydrofolate <=> 5,10-Methenyltetrahydrofolate. 5,10-Methenyltetrahydrofolate + H2O <=> 10-Formyltetrahydrofolate + H+ (R01655, EC 3.5.4.9). Catalysed by methylenetetrahydrofolate dehydrogenase (NADP+) / methenyltetrahydrofolate cyclohydrolase: ccrud_03260.
  5,10-Methenyltetrahydrofolate <=> 5,10-Methylenetetrahydrofolate. 5,10-Methylenetetrahydrofolate + NADP+ <=> 5,10-Methenyltetrahydrofolate + NADPH (R01220, EC 1.5.1.5). Catalysed by methylenetetrahydrofolate dehydrogenase (NADP+) / methenyltetrahydrofolate cyclohydrolase: ccrud_03260.
  5,10-Methylenetetrahydrofolate <=> 5-Methyltetrahydrofolate. 5-Methyltetrahydrofolate + NAD+ <=> 5,10-Methylenetetrahydrofolate + NADH + H+ (R07168, EC 1.5.1.54). Catalysed by methylenetetrahydrofolate reductase (NADH): ccrud_09515.
  (2R)-3-Sulfolactate <=> 3-Sulfopyruvate. (2R)-3-Sulfolactate + NAD+ <=> 3-Sulfopyruvate + NADH + H+ (R07136, EC 1.1.1.37). Catalysed by malate dehydrogenase: ccrud_10585.
  L-Aspartate <=> 4-Phospho-L-aspartate. ATP + L-Aspartate <=> ADP + 4-Phospho-L-aspartate (R00480, EC 2.7.2.4). Catalysed by aspartate kinase: ccrud_01345.
  4-Phospho-L-aspartate <=> L-Aspartate 4-semialdehyde. L-Aspartate 4-semialdehyde + Orthophosphate + NADP+ <=> 4-Phospho-L-aspartate + NADPH + H+ (R02291, EC 1.2.1.11). Catalysed by aspartate-semialdehyde dehydrogenase: ccrud_01350.
  Ascorbate <=> L-Ascorbate 6-phosphate. Protein N(pi)-phospho-L-histidine + Ascorbate <=> Protein histidine + L-Ascorbate 6-phosphate (R07671, EC 2.7.1.194). Catalysed by ascorbate PTS system EIIA or EIIAB component: ccrud_13720; ascorbate PTS system EIIC component: ccrud_13715.
  D-Galacturonate <=> D-Tagaturonate (R01983, EC 5.3.1.12). Catalysed by glucuronate isomerase: ccrud_11150.
  3-Oxopropanoate <=> Acetyl-CoA. 3-Oxopropanoate + CoA + NAD+ <=> Acetyl-CoA + CO2 + NADH + H+ (R00705, EC 1.2.1.18, 1.2.1.27). Catalysed by malonate-semialdehyde dehydrogenase (acetylating) / methylmalonate-semialdehyde dehydrogenase: ccrud_00835.
  3-Oxopropanoate <=> Acetyl-CoA. 3-Oxopropanoate + CoA + NADP+ <=> Acetyl-CoA + CO2 + NADPH + H+ (R00706, EC 1.2.1.18). Catalysed by malonate-semialdehyde dehydrogenase (acetylating) / methylmalonate-semialdehyde dehydrogenase: ccrud_00835.
  D-Fructose 6-phosphate <=> D-Fructose 1,6-bisphosphate. ATP + D-Fructose 6-phosphate <=> ADP + D-Fructose 1,6-bisphosphate (R00756, EC 2.7.1.11). Catalysed by ATP-dependent phosphofructokinase / diphosphate-dependent phosphofructokinase: ccrud_06010.
  Benzyl alcohol <=> Benzaldehyde. Benzyl alcohol + NAD+ <=> Benzaldehyde + NADH + H+ (R01763, EC 1.1.1.90). Catalysed by aryl-alcohol dehydrogenase: ccrud_11060.
  Nitrate <=> Nitrite. Nitrate + Hydroquinone <=> Nitrite + Quinone + H2O (R09497, EC 1.7.5.1). Catalysed by nitrate reductase / nitrite oxidoreductase, alpha subunit: ccrud_05735; nitrate reductase / nitrite oxidoreductase, beta subunit: ccrud_05730; nitrate reductase gamma subunit: ccrud_05720.
  Acetaldehyde <=> Acetate. Acetaldehyde + NAD+ + H2O <=> Acetate + NADH + H+ (R00710, EC 1.2.1.3). Catalysed by aldehyde dehydrogenase (NAD+): ccrud_02785, ccrud_11055.
  Acetaldehyde <=> Acetate. Acetaldehyde + NADP+ + H2O <=> Acetate + NADPH + H+ (R00711, EC 1.2.1.-). Catalysed by aldehyde dehydrogenase: ccrud_12585.
  Succinate <=> Succinyl-CoA. Succinyl-CoA + Acetate <=> Acetyl-CoA + Succinate (R10343, EC 2.8.3.18). Catalysed by succinyl-CoA:acetate CoA-transferase: ccrud_02690, ccrud_11575.
  Fumarate + Acetoacetate <=> 4-Fumarylacetoacetate. Acetoacetate + Fumarate <=> 4-Fumarylacetoacetate + H2O (R01364, EC 3.7.1.2). Catalysed by fumarylacetoacetase: ccrud_00480.
  (S)-Malate <=> Glyoxylate. (S)-Malate + CoA <=> Acetyl-CoA + H2O + Glyoxylate (R00472, EC 2.3.3.9). Catalysed by malate synthase: ccrud_10335.
  Pyruvate <=> Phosphoenolpyruvate. ATP + Pyruvate <=> ADP + Phosphoenolpyruvate (R00200, EC 2.7.1.40). Catalysed by pyruvate kinase: ccrud_09130, ccrud_13260.
  Pyruvate <=> Acetyl-CoA. Pyruvate + CoA + NAD+ <=> Acetyl-CoA + CO2 + NADH + H+ (R00209, EC 1.2.1.104). Catalysed by pyruvate dehydrogenase E1 component: ccrud_09895; dihydrolipoyl dehydrogenase: ccrud_01945; pyruvate dehydrogenase E2 component (dihydrolipoyllysine-residue acetyltransferase): ccrud_09715.
  Succinate semialdehyde <=> Succinate. Succinate semialdehyde + NAD+ + H2O <=> Succinate + NADH + H+ (R00713, EC 1.2.1.16). Catalysed by succinate-semialdehyde dehydrogenase / glutarate-semialdehyde dehydrogenase: ccrud_00255, ccrud_04205, gabD2.
  Succinate semialdehyde <=> Succinate. Succinate semialdehyde + NADP+ + H2O <=> Succinate + NADPH + H+ (R00714, EC 1.2.1.16, 1.2.1.79). Catalysed by succinate-semialdehyde dehydrogenase / glutarate-semialdehyde dehydrogenase: ccrud_00255, ccrud_04205, gabD2.
  4-Methylcatechol <=> 3-Methyl-cis,cis-hexadienedioate. 4-Methylcatechol + Oxygen <=> 3-Methyl-cis,cis-hexadienedioate (R05299, EC 1.13.11.1). Catalysed by catechol 1,2-dioxygenase: ccrud_10695.
  3-Methyl-cis,cis-hexadienedioate <=> 3-Methylmuconolactone (R09229, EC 5.5.1.1). Catalysed by muconate cycloisomerase: ccrud_10690.
  Oxaloacetate <=> Phosphoenolpyruvate. GTP + Oxaloacetate <=> GDP + Phosphoenolpyruvate + CO2 (R00431, EC 4.1.1.32). Catalysed by phosphoenolpyruvate carboxykinase (GTP): ccrud_13020.
  Oxaloacetate <=> Phosphoenolpyruvate. ITP + Oxaloacetate <=> IDP + Phosphoenolpyruvate + CO2 (R00726, EC 4.1.1.32). Catalysed by phosphoenolpyruvate carboxykinase (GTP): ccrud_13020.
  L-Glutamate <=> L-Glutamine. 2 L-Glutamate + NADP+ <=> L-Glutamine + 2-Oxoglutarate + NADPH + H+ (R00114, EC 1.4.1.13). Catalysed by glutamate synthase (NADPH) large chain: ccrud_00975; glutamate synthase (NADPH) small chain: gltD.
  2-Oxoglutarate <=> Succinyl-CoA. 2-Oxoglutarate + CoA + NAD+ <=> Succinyl-CoA + CO2 + NADH + H+ (R08549, EC 1.2.1.105). Catalysed by dihydrolipoyl dehydrogenase: ccrud_01945; multifunctional 2-oxoglutarate metabolism enzyme: kgd (ccrud_05450).
  L-Glutamate <=> L-Glutamyl-tRNA(Glu). tRNA(Glu) + L-Glutamate + ATP <=> L-Glutamyl-tRNA(Glu) + Diphosphate + AMP (R05578, EC 6.1.1.17). Catalysed by glutamyl-tRNA synthetase: ccrud_01245, ccrud_06180.
  L-Glutamyl-tRNA(Glu) <=> (S)-4-Amino-5-oxopentanoate. L-Glutamyl-tRNA(Glu) + NADPH + H+ <=> (S)-4-Amino-5-oxopentanoate + tRNA(Glu) + NADP+ (R04109, EC 1.2.1.70). Catalysed by glutamyl-tRNA reductase: ccrud_02175.
  (S)-4-Amino-5-oxopentanoate <=> 5-Aminolevulinate. 5-Aminolevulinate <=> (S)-4-Amino-5-oxopentanoate (R02272, EC 5.4.3.8). Catalysed by glutamate-1-semialdehyde 2,1-aminomutase: ccrud_02275.
  5-Aminolevulinate <=> Porphobilinogen. 2 5-Aminolevulinate <=> Porphobilinogen + 2 H2O (R00036, EC 4.2.1.24). Catalysed by porphobilinogen synthase: ccrud_02245.
  Porphobilinogen <=> Hydroxymethylbilane. 4 Porphobilinogen + H2O <=> Hydroxymethylbilane + 4 Ammonia (R00084, EC 2.5.1.61). Catalysed by hydroxymethylbilane synthase: ccrud_02180.
  Hydroxymethylbilane <=> Uroporphyrinogen III. Hydroxymethylbilane <=> Uroporphyrinogen III + H2O (R03165, EC 4.2.1.75). Catalysed by uroporphyrinogen III methyltransferase / synthase: ccrud_02235.
